One subsystem of AGORA2 Aggregatibacter aphrophilus W10433, a genome-scale metabolic model of Aggregatibacter aphrophilus W10433, version 2.01: 10 reactions and 9 genes.

reaction | equation | compartment | EC | gene rule | PMID
ATP phosphoribosyltransferase | ATP + 5-Phospho-alpha-D-ribose 1-diphosphate -> Diphosphate + 1-(5-Phosphoribosyl)-ATP | cytosol | 2.4.2.17 | Aggregatibacter_aphrophilus_W10433__.RAST.CDS.323 | -
phosphoribosyl-ATP pyrophosphatase | Water + 1-(5-Phosphoribosyl)-ATP -> proton + Diphosphate + 1-(5-Phosphoribosyl)-AMP | cytosol | 3.6.1.31 | Aggregatibacter_aphrophilus_W10433__.RAST.CDS.311 and Aggregatibacter_aphrophilus_W10433__.RAST.CDS.311 | -
phosphoribosyl-AMP cyclohydrolase | Water + 1-(5-Phosphoribosyl)-AMP -> 1-(5-Phosphoribosyl)-5-[(5-phosphoribosylamino)methylideneamino]imidazole-4-carboxamide | cytosol | 3.5.4.19 | Aggregatibacter_aphrophilus_W10433__.RAST.CDS.311 and Aggregatibacter_aphrophilus_W10433__.RAST.CDS.311 | -
1-(5-phosphoribosyl)-5-[(5-phosphoribosylamino)methylideneamino)imidazole-4-carboxamide isomerase | 1-(5-Phosphoribosyl)-5-[(5-phosphoribosylamino)methylideneamino]imidazole-4-carboxamide <-> 5-[(5-phospho-1-deoxyribulos-1-ylamino)methylideneamino]-1-(5-phosphoribosyl)imidazole-4-carboxamide | cytosol | 5.3.1.16 | Aggregatibacter_aphrophilus_W10433__.RAST.CDS.315 | -
Imidazole-glycerol-3-phosphate synthase | L-glutamine + 5-[(5-phospho-1-deoxyribulos-1-ylamino)methylideneamino]-1-(5-phosphoribosyl)imidazole-4-carboxamide -> 5-Amino-1-(5-Phospho-D-ribosyl)imidazole-4-carboxamide + D-erythro-1-(Imidazol-4-yl)glycerol 3-phosphate + L-glutamate + proton | cytosol | 2.4.2.- | Aggregatibacter_aphrophilus_W10433__.RAST.CDS.313 and Aggregatibacter_aphrophilus_W10433__.RAST.CDS.317 | -
imidazoleglycerol-phosphate dehydratase | D-erythro-1-(Imidazol-4-yl)glycerol 3-phosphate -> Water + 3-(Imidazol-4-yl)-2-oxopropyl phosphate | cytosol | 4.2.1.19 | Aggregatibacter_aphrophilus_W10433__.RAST.CDS.320 | -
Histidinol-phosphate aminotransferase (EC 2.6.1.9) | 2-Oxoglutarate + L-Histidinol phosphate <-> L-glutamate + 3-(Imidazol-4-yl)-2-oxopropyl phosphate | cytosol | 2.6.1.9 | Aggregatibacter_aphrophilus_W10433__.RAST.CDS.2081 and Aggregatibacter_aphrophilus_W10433__.RAST.CDS.321 | -
histidinol-phosphatase | Water + L-Histidinol phosphate -> L-Histidinol + hydrogenphosphate | cytosol | 3.1.3.15 | Aggregatibacter_aphrophilus_W10433__.RAST.CDS.320 | -
L-histidinol:NAD+ oxidoreductase | L-Histidinol + Nicotinamide adenine dinucleotide <-> proton + L-Histidinal + Nicotinamide adenine dinucleotide - reduced | cytosol | - | Aggregatibacter_aphrophilus_W10433__.RAST.CDS.322 | -
L-histidinal:NAD+ oxidoreductase | Water + L-Histidinal + Nicotinamide adenine dinucleotide -> 2 proton + L-histidine + Nicotinamide adenine dinucleotide - reduced | cytosol | - | Aggregatibacter_aphrophilus_W10433__.RAST.CDS.322 | -

Genes: Aggregatibacter_aphrophilus_W10433__.RAST.CDS.323, Aggregatibacter_aphrophilus_W10433__.RAST.CDS.322, Aggregatibacter_aphrophilus_W10433__.RAST.CDS.320, Aggregatibacter_aphrophilus_W10433__.RAST.CDS.2081, Aggregatibacter_aphrophilus_W10433__.RAST.CDS.321, Aggregatibacter_aphrophilus_W10433__.RAST.CDS.313, Aggregatibacter_aphrophilus_W10433__.RAST.CDS.317, Aggregatibacter_aphrophilus_W10433__.RAST.CDS.311, Aggregatibacter_aphrophilus_W10433__.RAST.CDS.315

Subsystem: Histidine metabolism